Lipopolysaccharide biosynthesis in Capnocytophaga ochracea DSM 7271
Subsystem of AGORA 1.03 Capnocytophaga ochracea DSM 7271, a genome-scale metabolic model of Capnocytophaga ochracea DSM 7271. It holds 30 reactions and 13 genes.

reaction | equation | compartment | EC | gene rule | PMID
3-deoxy-D-manno-octulosonic-acid 8-phosphate synthease, reversible | D-Arabinose 5-phosphate + H2O + Phosphoenolpyruvate ⇌ 3-Deoxy-D-manno-octulosonate 8-phosphate + phosphate | cytosol | - | g.1959.peg.1329 | -
3-deoxy-manno-octulosonate-8-phosphatase | H2O + 3-Deoxy-D-manno-octulosonate 8-phosphate → 3-Deoxy-D-manno-2-octulosonate + phosphate | cytosol | 3.1.3.45 | g.1959.peg.556 | -
3-deoxy-manno-octulosonate cytidylyltransferase | CTP + 3-Deoxy-D-manno-2-octulosonate → CMP-3-deoxy-D-manno-octulosonate + Diphosphate | cytosol | 2.7.7.38 | g.1959.peg.1560 or (g.1959.peg.23 or g.1959.peg.18) | -
3-deoxy-D-manno-octulosonic acid transferase | CMP-3-deoxy-D-manno-octulosonate + KDO-lipid IV(A) ⇌ CMP + H+ + KDO(2)-lipid IV(A) | cytosol | - | g.1959.peg.1147 | -
Endotoxin Synthesis (lauroyl transferase) | Dodecanoyl-ACP (n-C12:0ACP) + KDO(2)-lipid IV(A) → acyl carrier protein + KDO(2)-lipid IV(A) with laurate | cytosol | 2.3.1.241 | g.1959.peg.1842 | -
Endotoxin Synthesis (myristoyl transferase) | KDO(2)-lipid IV(A) with laurate + Myristoyl-ACP (n-C14:0ACP) → acyl carrier protein + KDO(2)-lipid (A) | cytosol | 2.3.1.243 | unknown gene | -
heptosyltransferase I (LPS core synthesis) | ADP-L-glycero-D-manno-heptose + KDO(2)-lipid (A) → ADP + H+ + heptosyl-kdo2-lipidA | cytosol | 2.4 | unknown gene | -
heptosyltransferase II (LPS core synthesis) | ADP-L-glycero-D-manno-heptose + heptosyl-kdo2-lipidA → ADP + H+ + heptosyl-heptosyl-kdo2-lipidA | cytosol | 2 | unknown gene | -
LPS heptose kinase I (LPS core synthesis) | ATP + heptosyl-heptosyl-kdo2-lipidA → ADP + H+ + phospho-heptosyl-heptosyl-kdo2-lipidA | cytosol | - | unknown gene | -
heptosyltransferase III (LPS core synthesis) | ADP-L-glycero-D-manno-heptose + phospho-heptosyl-heptosyl-kdo2-lipidA → ADP + H+ + heptosyl-phospho-heptosyl-heptosyl-kdo2-lipidA | cytosol | - | unknown gene | -
LPS heptose kinase II (LPS core synthesis) | ATP + heptosyl-phospho-heptosyl-heptosyl-kdo2-lipidA → ADP + H+ + phospho-heptosyl-phospho-heptosyl-heptosyl-kdo2-lipidA | cytosol | - | unknown gene | -
3-deoxy-D-manno-octulosonic acid transferase III (LPS core biosynthesis) | CMP-3-deoxy-D-manno-octulosonate + phospho-heptosyl-phospho-heptosyl-heptosyl-kdo2-lipidA → CMP + H+ + kdo-phospho-heptosyl-phospho-heptosyl-heptosyl-kdo2-lipidA | cytosol | - | unknown gene | -
rhamnosyltransferase I (LPS core biosynthesis) | dTDP-L-rhamnose + kdo-phospho-heptosyl-phospho-heptosyl-heptosyl-kdo2-lipidA → dTDP + H+ + inner core oligosaccharide lipid A (E coli) | cytosol | - | unknown gene | -
glucosyltransferase I (LPS core synthesis) | inner core oligosaccharide lipid A (E coli) + UDPglucose → glucosyl-inner core oligosaccharide lipid A + H+ + UDP | cytosol | - | unknown gene | -
galactosyltransferase I (LPS core synthesis) | glucosyl-inner core oligosaccharide lipid A + UDPglucose → galactosyl-glucosyl-inner core oligosaccharide lipid A + H+ + UDP | cytosol | - | unknown gene | -
glucosyltransferase II (LPS core synthesis) | galactosyl-glucosyl-inner core oligosaccharide lipid A + UDPglucose → glucosyl-galactosyl-glucosyl-inner core oligosaccharide lipid A + H+ + UDP | cytosol | - | unknown gene | -
glucosyltransferase III (LPS core synthesis) | glucosyl-galactosyl-glucosyl-inner core oligosaccharide lipid A + UDPglucose → glucosyl-glucosyl-galactosyl-glucosyl-inner core oligosaccharide lipid A + H+ + UDP | cytosol | - | unknown gene | -
heptosyltransferase IV (LPS core synthesis) | ADP-L-glycero-D-manno-heptose + glucosyl-glucosyl-galactosyl-glucosyl-inner core oligosaccharide lipid A → ADP + core oligosaccharide lipid A + H+ | cytosol | 2.4.1.56 | unknown gene | -
3-deoxy-D-manno-octulosonic acid transferase | CMP-3-deoxy-D-manno-octulosonate + 2,3,23-Tetrakis(beta-hydroxymyristoyl)-D-glucosaminyl-1,6-beta-D-glucosamine 1,4-bisphosphate → CMP + H+ + KDO-lipid IV(A) | cytosol | 2.4.99.12 | g.1959.peg.1147 | -
sedoheptulose 7-phosphate isomerase (reversible) | Sedoheptulose 7-phosphate ⇌ D-Glycero-D-manno-heptose 7-phosphate | cytosol | - | unknown gene | -
D-glycero-D-manno-heptose 7-phosphate kinase | ATP + D-Glycero-D-manno-heptose 7-phosphate → ADP + D-Glycero-D-manno-heptose 1,7-bisphosphate + H+ | cytosol | - | unknown gene | -
D-glycero-D-manno-heptose 1,7-bisphosphate phosphatase | D-Glycero-D-manno-heptose 1,7-bisphosphate + H2O → D-Glycero-D-manno-heptose 1-phosphate + phosphate | cytosol | - | unknown gene | -
D-glycero-D-manno-hepose 1-phosphate adenyltransferase | ATP + D-Glycero-D-manno-heptose 1-phosphate + H+ → ADP-D-glycero-D-manno-heptose + Diphosphate | cytosol | 2.7.7.70 | unknown gene | -
ADP-D-glycero-D-manno-heptose epimerase | ADP-D-glycero-D-manno-heptose → ADP-L-glycero-D-manno-heptose | cytosol | 5.1.3.20 | unknown gene | -
dTDP-4-dehydrorhamnose reductase, reversible | dTDP-4-dehydro-6-deoxy-L-mannose(2-) + H+ + NADPH ⇌ dTDP-L-rhamnose + NADP+ | cytosol | - | g.1959.peg.849 or g.1959.peg.849 | -
UDP-3-O-acetylglucosamine deacetylase | H2O + UDP-3-O-(3-hydroxytetradecanoyl)-N-acetylglucosamine → acetate + UDP-3-O-(3-hydroxytetradecanoyl)-D-glucosamine | cytosol | 3.5.1.108 | unknown gene | -
UDP-3-O-(3-hydroxymyristoyl)glucosamine acyltransferase | (R)-3-Hydroxytetradecanoyl-[acyl-carrier protein] + UDP-3-O-(3-hydroxytetradecanoyl)-D-glucosamine → acyl carrier protein + H+ + UDP-2,3-bis(3-hydroxytetradecanoyl)glucosamine | cytosol | 2.3.1.191 | g.1959.peg.792 or g.1959.peg.979 | -
Lipid A disaccaride synthase | 2,3-Bis(3-hydroxytetradecanoyl)-beta-D-glucosaminyl 1-phosphate + UDP-2,3-bis(3-hydroxytetradecanoyl)glucosamine → H+ + Lipid A Disaccharide + UDP | cytosol | 2.4.1.182 | g.1959.peg.1516 | -
Tetraacyldisaccharide 4kinase | ATP + Lipid A Disaccharide → ADP + H+ + 2,3,23-Tetrakis(beta-hydroxymyristoyl)-D-glucosaminyl-1,6-beta-D-glucosamine 1,4-bisphosphate | cytosol | 2.7.1.130 | g.1959.peg.789 | -
UDP-sugar hydrolase | H2O + UDP-2,3-bis(3-hydroxytetradecanoyl)glucosamine → 2 H+ + 2,3-Bis(3-hydroxytetradecanoyl)-beta-D-glucosaminyl 1-phosphate + UMP | cytosol | 3.6.1.54 | g.1959.peg.1829 | -